acMicro-4_SEED_model (celawson87/reverseEcology): Exchange and demand reactions
Organism: an organism or community that the file does not name
41 reactions.

Boundary reactions, extracellular_0, both ways: L-Valine; Phosphate; Spermidine; Dulcose; Glycerol-3-phosphate; K+; D-Glucose; D-Fructose; Salicin; L-Proline; D-Mannitol; Sorbitol; L-Isoleucine; NH3; L-Arabinose; BET; L-Leucine; Fe2+; Cl-; GLUM; Zn2+; Cd2+; Hg2+; Sulfate; N-Acetyl-D-glucosamine; Na+; Cu2+; Pb; TRHL; D-Mannose; Sucrose; Maltose; Urea; Putrescine; Ursin; Mg; fe3; H2O; CO2; O2.

Boundary reactions, cytosol_0, both ways: Biomass.